638617.0 (lanl/friendlyNets): Pantothenate and CoA biosynthesis
Organism: Bifidobacterium bohemicum
6 reactions and 4 genes.
The model file names no subsystems; reactions are grouped by the subsystem or pathway that their identifiers have in BiGG, VMH, KEGG or MetaCyc, so a group may be only a fragment of its pathway.

1. CoA:apo-[acyl-carrier-protein] pantetheinephosphotransferase, EC 2.7.8.-, 2.7.8.7
   apo-ACP + CoA ⇌ Adenosine 3-5-bisphosphate + ACP  (cytosol)
   Genes: SCB93745.1

2. ATP:pantothenate 4'-phosphotransferase, EC 2.7.1.33
   PAN + ATP → 4-phosphopantothenate + ADP + H+  (cytosol)
   Genes: SCB84354.1

3. ATP:pantothenate 4'-phosphotransferase, EC 2.7.1.33
   N-Pantothenoylcysteine + ATP → (R)-4'-Phosphopantothenoyl-L-cysteine + ADP + H+  (cytosol)
   Genes: SCB84354.1

4. ATP:pantothenate 4'-phosphotransferase, EC 2.7.1.33, 2.7.1.34
   Pantetheine + ATP → ADP + H+ + Phosphopantetheine  (cytosol)
   Genes: SCB84354.1

5. ATP:pantetheine-4'-phosphate adenylyltransferase, EC 2.7.7.3
   Phosphopantetheine + ATP → PPi + Dephospho-CoA  (cytosol)
   Genes: SCB92334.1

6. ATP:dephospho-CoA 3'-phosphotransferase, EC 2.7.1.24
   Dephospho-CoA + ATP → ADP + CoA + H+  (cytosol)
   Genes: SCB82703.1

Genes: SCB82703.1, SCB92334.1, SCB93745.1, SCB84354.1